One subsystem of Path2Models BMID000000141256, a genome-scale metabolic model of Burkholderia sp. CCGE1001: 2 reactions and 2 genes.
The model assigns no subsystems; reactions are grouped by the KEGG pathway of their KEGG reaction, so a group may be only a fragment of its pathway. Arrows are two-way because the pipeline did not curate directions.

reaction | equation | compartment | EC | gene rule | PMID
trans-Cinnamate:CoA ligase (AMP-forming) | diphosphate(3-) + AMP + (E)-cinnamoyl-CoA(4-) <-> CoA + ATP + (2E)-3-phenylprop-2-enoate | intracellular | 6.2.1.-, 6.2.1.12 | MetaCyc_GI28_1437_MONOMER | -
L-phenylalanine ammonia-lyase (trans-cinnamate-forming) | NH4(+) + (2E)-3-phenylprop-2-enoate <-> L-phenylalanine | intracellular | 4.3.1.24, 4.3.1.25, 4.3.1.5 | MetaCyc_GI28_5653_MONOMER | -

Subsystem: Phenylpropanoid biosynthesis